Pathway: Arginine and proline metabolism - Chlamydia trachomatis L2c
KEGG pathway cto00330
Organism: Chlamydia trachomatis L2c (Prokaryotes > Bacteria > Chlamydiota > Chlamydia)
The steps and any description are KEGG's general ones. This genome's genes are matched to them by orthology.
Class: Metabolism > Amino acid metabolism

Reactions
- L-Arginine => Agmatine. L-Arginine <=> Agmatine + CO2 (R00566, EC 4.1.1.19). Catalysed by arginine decarboxylase: CTL2C_161.
- L-erythro-4-Hydroxyglutamate => (4R)-4-Hydroxy-2-oxoglutarate. L-erythro-4-Hydroxyglutamate + 2-Oxoglutarate <=> (4R)-4-Hydroxy-2-oxoglutarate + L-Glutamate (R05052, EC 2.6.1.1). Catalysed by aspartate aminotransferase: CTL2C_765.
